AGORA2 Salmonella enterica subsp enterica serovar Enteritidis str 77 2659: Inositol phosphate metabolism
Organism: Salmonella enterica subsp enterica serovar Enteritidis str 77 2659
3 reactions and 1 gene.

reaction | equation | compartment | EC | gene rule | PMID
MI1PP: Myo-Inositol 1-Phosphatase | H2O + 1D-myo-inositol 1-phosphate(2-) -> myo-inositol + phosphate | cytosol | 3.1.3.25 | SEEE2659_RS25775 | -
MI3PP: Myo-Inositol 3-Phosphatase | H2O + 1D-myo-inositol 3-phosphate(2-) -> myo-inositol + phosphate | cytosol | 3.1.3.25 | SEEE2659_RS25775 | -
MI4PP: Myo-Inositol 4-Phosphatase | H2O + 1D-myo-inositol 4-phosphate(2-) -> myo-inositol + phosphate | cytosol | 3.1.3.25 | SEEE2659_RS25775 | -